The Consensus Genome-Scale Metabolic Model of Yeast (SystemsBioinformatics/pub-data): Arginine biosynthesis
Organism: Saccharomyces cerevisiae S288C
22 reactions and 16 genes.

reaction | equation | compartment | EC | gene rule | PMID
ACGKm: acetylglutamate kinase | ATP + N-acetyl-L-glutamate → ADP + N-acetyl-L-gamma-glutamyl phosphate | mitochondrion | 1.2.1.38, 2.7.2.8 | ARG56 | -
AGPRim: N-acetyl-g-glutamyl-phosphate reductase | H+ + N-acetyl-L-gamma-glutamyl phosphate + NADPH → 2-acetamido-5-oxopentanoate + NADP(+) + phosphate | mitochondrion | 1.2.1.38, 2.7.2.8 | ARG56 | -
ACOTAim: acteylornithine transaminase | 2-acetamido-5-oxopentanoate + L-glutamate → 2-oxoglutarate + N(2)-acetyl-L-ornithine | mitochondrion | 2.6.1.11 | ARG8 | -
ORNTACim: ornithine transacetylase | L-glutamate + N(2)-acetyl-L-ornithine → N-acetyl-L-glutamate + ornithine | mitochondrion | 2.3.1.1, 2.3.1.35 | ARG7 | -
ACGSm: N-acteylglutamate synthase | acetyl-CoA + L-glutamate ⇌ coenzyme A + H+ + N-acetyl-L-glutamate | mitochondrion | 2.3.1.1, 2.3.1.35 | ARG2 or ARG7 | -
ALATA_Lm: L-alanine transaminase | 2-oxoglutarate + L-alanine ⇌ L-glutamate + pyruvate | mitochondrion | 2.6.1.2 | ALT1 | -
ASPTAm: aspartate transaminase | L-glutamate + oxaloacetate → 2-oxoglutarate + L-aspartate | mitochondrion | 2.6.1.1 | AAT1 | -
EHGLATm: L-erythro-4-hydroxyglutamate:2-oxoglutarate aminotransferase | 2-oxoglutarate + erythro-4-hydroxy-L-glutamic acid → 4-hydroxy-2-oxoglutarate + L-glutamate | mitochondrion | 2.6.1.1 | AAT1 | -
ALPHNH: allophanate hydrolase | 3 H+ + H2O + urea-1-carboxylic acid → 2 ammonium + 2 carbon dioxide | cytoplasm | 3.5.1.54, 6.3.4.6 | DUR12 | -
ARGN: arginase | H2O + L-arginine → ornithine + urea | cytoplasm | 3.5.3.1 | CAR1 | -
OCBT: ornithine carbamoyltransferase | carbamoyl phosphate + ornithine → H+ + L-citrulline + phosphate | cytoplasm | 2.1.3.3 | ARG3 | -
ARGSS: argininosuccinate synthase | ATP + L-aspartate + L-citrulline ⇌ (N(omega)-L-arginino)succinic acid + AMP + diphosphate + H+ | cytoplasm | 6.3.4.5 | ARG1 | -
ARGSL: argininosuccinate lyase | (N(omega)-L-arginino)succinic acid ⇌ fumarate + L-arginine | cytoplasm | 4.3.2.1 | ARG4 | -
UREASE: urea carboxylase | ATP + bicarbonate + urea → ADP + H+ + phosphate + urea-1-carboxylic acid | cytoplasm | 3.5.1.54, 6.3.4.6 | DUR12 | -
ASPTA: aspartate transaminase | 2-oxoglutarate + L-aspartate ⇌ L-glutamate + oxaloacetate | cytoplasm | 2.6.1.1 | AAT2 | -
GLUDxi: glutamate dehydrogenase (NAD) | H2O + L-glutamate + NAD → 2-oxoglutarate + ammonium + H+ + NADH | cytoplasm | 1.4.1.2 | GDH2 | -
GLUDy: glutamate dehydrogenase (NADP) | 2-oxoglutarate + ammonium + H+ + NADPH → H2O + L-glutamate + NADP(+) | cytoplasm | 1.4.1.4 | GDH3 or GDH1 | -
GLNS: glutamine synthetase | ammonium + ATP + L-glutamate → ADP + H+ + L-glutamine + phosphate | cytoplasm | 6.3.1.2 | GLN1 | -
EHGLAT: L-erythro-4-hydroxyglutamate:2-oxoglutarate aminotransferase | 2-oxoglutarate + erythro-4-hydroxy-L-glutamic acid → 4-hydroxy-2-oxoglutarate + L-glutamate | cytoplasm | 2.6.1.1 | AAT2 | -
ASPTAp: aspartate transaminase | 2-oxoglutarate + L-aspartate ⇌ L-glutamate + oxaloacetate | peroxisome | 2.6.1.1 | AAT2 | -
TYRTAip: tyrosine transaminase | 3-(4-hydroxyphenyl)pyruvate + L-glutamate → 2-oxoglutarate + L-tyrosine | peroxisome | 2.6.1.1 | AAT2 | -
EHGLATp: L-erythro-4-hydroxyglutamate:2-oxoglutarate aminotransferase | 2-oxoglutarate + erythro-4-hydroxy-L-glutamic acid → 4-hydroxy-2-oxoglutarate + L-glutamate | peroxisome | 2.6.1.1 | AAT2 | -

Genes: ARG56, ARG8, DUR12, CAR1, ARG4, ARG1, AAT2, AAT1, GDH2, GDH3, GDH1, GLN1, ALT1, ARG2, ARG7, ARG3